Histidine metabolism in Lactobacillus gallinarum
Subsystem of Lactobacillus gallinarum strain An115 (Tjmoutinho/Lactobacillus), a genome-scale metabolic model of Lactobacillus gallinarum. It holds 3 reactions and 3 genes.
The model file names no subsystems; reactions are grouped by the subsystem or pathway that their identifiers have in BiGG, VMH, KEGG or MetaCyc, so a group may be only a fragment of its pathway.

reaction | equation | compartment | EC | gene rule | PMID
beta-Alanyl-N(pai)-methyl-L-histidine hydrolase | H2O + Anserine ⇌ beta-Alanine + 1-Methylhistidine | cytosol | 3.4.13.20, 3.4.13.5 | 52242_._7_._peg_._1571 | -
L-histidine carboxy-lyase (histamine-forming) | H+ + L-Histidine ⇌ CO2 + Histamine | cytosol | 4.1.1.22, 4.1.1.28 | 52242_._7_._peg_._406 | -
5-Formiminotetrahydrofolate:L-glutamate N-formiminotransferase | L-Glutamate + 5-Formiminotetrahydrofolate ⇌ Tetrahydrofolate + N-Formimino-L-glutamate | cytosol | 2.1.2.5 | 52242_._7_._peg_._465 | -